One subsystem of Path2Models BMID000000142125, a genome-scale metabolic model of Blattabacterium sp. (Panesthia angustipennis spadica) str. BPAA: 10 reactions and 8 genes.
The model assigns no subsystems; reactions are grouped by the KEGG pathway of their KEGG reaction, so a group may be only a fragment of its pathway. Arrows are two-way because the pipeline did not curate directions.

- D-fructofuranose 1,6-bisphosphate(4-) ⇌ D-glyceraldehyde 3-phosphate + glycerone phosphate in the intracellular. D-fructose-1,6-bisphosphate D-glyceraldehyde-3-phosphate-lyase (glycerone-phosphate-forming) (EC 4.1.2.13), encoded by BPAA_167.
- sedoheptulose 7-phosphate(2-) + D-glyceraldehyde 3-phosphate ⇌ D-xylulose 5-phosphate(2-) + D-ribose 5-phosphate in the intracellular. Sedoheptulose-7-phosphate:D-glyceraldehyde-3-phosphate glycolaldehyde transferase (EC 2.2.1.1), encoded by BPAA_240 or BPAA_241.
- H(+) + AMP + 5-phosphoribosyl diphosphate ⇌ ATP + D-ribose 5-phosphate in the intracellular. ATP:D-ribose-5-phosphate diphosphotransferase (EC 2.7.6.1), encoded by BPAA_145.
- D-ribulose 5-phosphate(2-) ⇌ D-ribose 5-phosphate in the intracellular. D-ribose-5-phosphate aldose-ketose-isomerase (EC 5.3.1.20, 5.3.1.6), encoded by BPAA_349.
- D-xylulose 5-phosphate(2-) ⇌ D-ribulose 5-phosphate(2-) in the intracellular. D-Ribulose-5-phosphate 3-epimerase (EC 5.1.3.1), encoded by BPAA_297.
- D-xylulose 5-phosphate(2-) + D-erythrose 4-phosphate(2-) ⇌ D-glyceraldehyde 3-phosphate + beta-D-fructofuranose 6-phosphate(2-) in the intracellular. D-Fructose 6-phosphate:D-glyceraldehyde-3-phosphate glycolaldehyde transferase (EC 2.2.1.1), encoded by BPAA_240 or BPAA_241.
- D-erythrose 4-phosphate(2-) + beta-D-fructofuranose 6-phosphate(2-) ⇌ sedoheptulose 7-phosphate(2-) + D-glyceraldehyde 3-phosphate in the intracellular. sedoheptulose-7-phosphate:D-glyceraldehyde-3-phosphate glyceronetransferase (EC 2.2.1.2), encoded by BPAA_422.
- H2O + D-fructofuranose 1,6-bisphosphate(4-) ⇌ beta-D-fructofuranose 6-phosphate(2-) + phosphate in the intracellular. D-Fructose-1,6-bisphosphate 1-phosphohydrolase (EC 3.1.3.11), encoded by BPAA_128.
- H(+) + D-fructofuranose 1,6-bisphosphate(4-) + ADP ⇌ ATP + beta-D-fructofuranose 6-phosphate(2-) in the intracellular. ATP:D-fructose-6-phosphate 1-phosphotransferase (EC 2.7.1.11), encoded by BPAA_128.
- H(+) + AMP + D-fructofuranose 1,6-bisphosphate(4-) ⇌ ADP + beta-D-fructofuranose 6-phosphate(2-) in the intracellular. ADP:D-fructose-6-phosphate 1-phosphotransferase (EC 2.7.1.146), encoded by BPAA_128.

Genes: BPAA_167, BPAA_128, BPAA_145, BPAA_240, BPAA_241, BPAA_349, BPAA_297, BPAA_422

Subsystem: Pentose phosphate pathway